Pathway: Fructose and mannose metabolism - Bacillus subtilis subsp. subtilis RO-NN-1
KEGG pathway bsr00051
Organism: Bacillus subtilis subsp. subtilis RO-NN-1 (Prokaryotes > Bacteria > Bacilli > Bacillus)
The steps and any description are KEGG's general ones. This genome's genes are matched to them by orthology.
Class: Metabolism > Carbohydrate metabolism

## Reactions
* D-Fructose 6-phosphate <=> D-Mannose 6-phosphate. D-Mannose 6-phosphate <=> D-Fructose 6-phosphate (R00772, EC 5.3.1.8). Catalysed by mannose-6-phosphate isomerase: I33_3708, I33_1351, I33_0675.
* D-Fructose => D-Fructose 6-phosphate. ATP + D-Fructose <=> ADP + D-Fructose 6-phosphate (R00760, EC 2.7.1.4). Catalysed by fructokinase: I33_0704, I33_0674.
* D-Fructose 6-phosphate => D-Fructose 1,6-bisphosphate. ATP + D-Fructose 6-phosphate <=> ADP + D-Fructose 1,6-bisphosphate (R00756, EC 2.7.1.11). Catalysed by 6-phosphofructokinase 1: pfkA (I33_2977).
* D-Fructose 1,6-bisphosphate => D-Fructose 6-phosphate. D-Fructose 1,6-bisphosphate + H2O <=> D-Fructose 6-phosphate + Orthophosphate (R00762, EC 3.1.3.11). Catalysed by fructose-1,6-bisphosphatase II: glpX (I33_3854); fructose-1,6-bisphosphatase III: I33_4185.
* D-Fructose 1,6-bisphosphate <=> D-Glyceraldehyde 3-phosphate. D-Fructose 1,6-bisphosphate <=> Glycerone phosphate + D-Glyceraldehyde 3-phosphate (R01068, EC 4.1.2.13). Catalysed by fructose-bisphosphate aldolase, class II: fba (I33_3857).
* D-Glyceraldehyde 3-phosphate <=> Glycerone phosphate (R01015, EC 5.3.1.1). Catalysed by triosephosphate isomerase (TIM): tpiA (I33_3509).
* D-Fructose 1-phosphate <=> Glycerone phosphate + D-Glyceraldehyde (R02568, EC 4.1.2.13). Catalysed by fructose-bisphosphate aldolase, class II: fba.
* D-Fructose 1-phosphate => D-Fructose 1,6-bisphosphate. ATP + D-Fructose 1-phosphate <=> ADP + D-Fructose 1,6-bisphosphate (R13203, EC 2.7.1.56). Catalysed by 1-phosphofructokinase: pfkB (I33_1617).
* D-Fructose => D-Fructose 1-phosphate. Protein N(pi)-phospho-L-histidine + D-Fructose <=> Protein histidine + D-Fructose 1-phosphate (R03232, EC 2.7.1.202). Catalysed by fructose PTS system EIIBC or EIIC component: I33_1618; fructose PTS system EIID component: I33_2745; fructose PTS system EIIA component: I33_2748; fructose PTS system EIIB component: I33_2747; fructose PTS system EIIC component: I33_2746.
* D-Mannose => D-Mannose 6-phosphate. Protein N(pi)-phospho-L-histidine + D-Mannose <=> Protein histidine + D-Mannose 6-phosphate (R02630, EC 2.7.1.191). Catalysed by mannose PTS system EIIBCA component: I33_1350.
* 1,4-beta-D-Mannan => D-Mannose. 1,4-beta-D-Mannan + (n-1) H2O <=> n D-Mannose (R01332, EC 3.2.1.78). Catalysed by mannan endo-1,4-beta-mannosidase: I33_0676.
* Fructan => D-Fructose. Fructan(n+1) + H2O <=> D-Fructose + Fructan(n) (R00879, EC 3.2.1.80). Catalysed by fructan beta-fructosidase: I33_2744.
* L-Rhamnose <=> L-Rhamnulose (R02437, EC 5.3.1.14). Catalysed by L-rhamnose isomerase: rhaA (I33_3204).
* L-Rhamnulose => L-Rhamnulose 1-phosphate. ATP + L-Rhamnulose <=> ADP + L-Rhamnulose 1-phosphate (R03014, EC 2.7.1.5). Catalysed by rhamnulokinase: rhaB (I33_3207).
* D-Sorbitol <=> D-Fructose. D-Sorbitol + NAD+ <=> D-Fructose + NADH + H+ (R00875, EC 1.1.1.14). Catalysed by L-iditol 2-dehydrogenase: I33_0702.
* alpha-D-Glucose <=> D-Fructose (R00878, EC 5.3.1.5). Catalysed by xylose isomerase: xylA (I33_1965).
* D-Allose 6-phosphate <=> D-Allulose 6-phosphate (R09030, EC 5.3.1.6). Catalysed by ribose 5-phosphate isomerase B: rpiB (I33_3835).
* D-Mannitol 1-phosphate <=> D-Fructose 6-phosphate. D-Mannitol 1-phosphate + NAD+ <=> D-Fructose 6-phosphate + NADH + H+ (R00758, EC 1.1.1.17). Catalysed by mannitol-1-phosphate 5-dehydrogenase: I33_0460.
* Mannitol => D-Mannitol 1-phosphate. Protein N(pi)-phospho-L-histidine + Mannitol <=> Protein histidine + D-Mannitol 1-phosphate (R02704, EC 2.7.1.197). Catalysed by mannitol PTS system EIIA component: I33_0459; mannitol PTS system EIICBA or EIICB component: I33_0458.

## Compounds on the reference map, across all species
D-Fructose 6-phosphate; D-Fructose; GDP-mannose; Glycerone phosphate; D-Glyceraldehyde 3-phosphate; D-Mannose; (S)-Lactate; L-Sorbose; alpha-D-Glucose; D-Mannose 6-phosphate; GDP-L-fucose; D-Fructose 1,6-bisphosphate; Mannitol; (S)-Lactaldehyde; Mannan; L-Rhamnose; D-Glyceraldehyde; D-Mannose 1-phosphate; D-Mannitol 1-phosphate; beta-D-Fructose 2,6-bisphosphate; D-Sorbitol; L-Rhamnulose; GDP-D-mannuronate; L-Fucose; D-Fructose 1-phosphate; Sorbitol 6-phosphate; L-Fuculose 1-phosphate; L-Rhamnulose 1-phosphate; GDP-4-dehydro-6-deoxy-D-mannose; Fructan; D-Allose; L-Fuconate; L-Fuculose; (Alginate)n; L-Rhamnonate; L-Rhamnofuranose; 1,4-beta-D-Mannan; Sorbose 1-phosphate; D-Allose 6-phosphate; GDP-6-deoxy-D-talose; L-Fucose 1-phosphate; L-Rhamnono-1,4-lactone; GDP-6-deoxy-D-mannose; beta-D-Fructose 2-phosphate; 2-Dehydro-3-deoxy-L-fuconate; 2-Dehydro-3-deoxy-L-rhamnonate; (beta-D-Mannuronate)n; Oligouronide with 4-deoxy-alpha-L-erythro-hex-4-enopyranuronosyl group; ADP-mannose; 2-(alpha-D-Mannosyl)-3-phosphoglycerate; 2-O-(alpha-D-Mannosyl)-D-glycerate; L-Fucono-1,5-lactone; D-Allulose 6-phosphate; 2,4-Diketo-3-deoxy-L-fuconate; beta-L-Fucopyranose

## Related pathways
* Glycolysis / Gluconeogenesis; Galactose metabolism; Ascorbate and aldarate metabolism; Amino sugar and nucleotide sugar metabolism; Pyruvate metabolism
